Organism: Saccharomyces cerevisiae S288C
Source: YMDB

Proteins:
Probable 1-acyl-sn-glycerol-3-phosphate acyltransferase (SLC1, YDL052C, P33333); Glycerol-3-phosphate O-acyltransferase 1 (GPT1, YBL011W, P32784); Glycerol-3-phosphate O-acyltransferase 2 (GPT2, YKR067W, P36148); Lysophospholipid acyltransferase (ALE1, YOR175C, Q08548); CDP-diacylglycerol--glycerol-3-phosphate 3-phosphatidyltransferase (PGS1, YCL004W, P25578); Phosphatidate cytidylyltransferase (CDS1, YBR029C, P38221); Cardiolipin synthase (CRD1, YDL142C, Q07560); Lipase 5 (TGL5, YOR081C, Q12043); Lipase 4 (TGL4, YKR089C, P36165); Phosphatidylglycerophosphatase GEP4, mitochondrial (GEP4, YHR100C, P38812); Taz1p (N1NWI7); Cld1p (N1P9W4); Mitochondrial distribution and morphology protein 35 (MDM35, YKL053C-A, O60200); Mitochondrial distribution and morphology protein 10 (MDM10, YAL010C, P18409); Maintenance of mitochondrial morphology protein 1 (MMM1, YLL006W, P41800); Mitochondrial distribution and morphology protein 34 (MDM34, YGL219C, P53083); Phosphatidate cytidylyltransferase, mitochondrial (TAM41, YGR046W, P53230); Protein UPS1, mitochondrial (UPS1, YLR193C, Q05776); Lysophosphatidic acid:oleoyl-CoA acyltransferase 1 (LOA1, YPR139C, Q06508); Mitochondrial distribution and morphology protein 12 (MDM12, YOL009C, Q92328)

Metabolites:
Coenzyme A; Glycerol 3-phosphate; Pyrophosphate; LPA(16:0/0:0); Cytidine triphosphate; Palmityl-CoA; Dihydroxyacetone phosphate; Cytidine monophosphate; NADPH; NADP; hexadec-2-enoyl-CoA; palmitoyl-CoA; hydron; water; phosphate; PA(16:0/16:1(9Z)); CL(10:0/14:1(9Z)/16:1(11Z)/22:1(11Z)); 1-MLCL(0:0/16:0/16:0/16:0); 2-MLCL(16:0/16:0/16:0/0:0); CDP-DG(10:0/14:1(9Z)); CDP-DG(16:0/16:0); PA(10:0/14:1(9Z)); PGP(16:0/16:0); PG(16:0/16:0); Glycerone phosphate

Reactions of these enzymes among the pathway's metabolites:
1. CDP-DG(16:0/16:0) + Glycerol 3-phosphate => PGP(16:0/16:0) + hydron + Cytidine monophosphate; enzyme: CDP-diacylglycerol--glycerol-3-phosphate 3-phosphatidyltransferase (PGS1)
2. PGP(16:0/16:0) + water => phosphate + PG(16:0/16:0); enzyme: Phosphatidylglycerophosphatase GEP4, mitochondrial (GEP4)
3. PG(16:0/16:0) + CDP-DG(16:0/16:0) => Cytidine monophosphate + Hydrogen Ion + CL(10:0/14:1(9Z)/16:1(11Z)/22:1(11Z)); enzyme: Cardiolipin synthase (CRD1)
4. CL(10:0/14:1(9Z)/16:1(11Z)/22:1(11Z)) => 1-MLCL(0:0/16:0/16:0/16:0); enzyme: Cld1p (N1P9W4)
5. PA(10:0/14:1(9Z)) + Hydrogen Ion + Cytidine triphosphate => Pyrophosphate + CDP-DG(10:0/14:1(9Z)); enzyme: Phosphatidate cytidylyltransferase (CDS1), Phosphatidate cytidylyltransferase, mitochondrial (TAM41)
6. CDP-DG(10:0/14:1(9Z)) + Glycerol 3-phosphate => PGP(16:0/16:0) + Hydrogen Ion + Cytidine monophosphate; enzyme: CDP-diacylglycerol--glycerol-3-phosphate 3-phosphatidyltransferase (PGS1)
7. 2-MLCL(16:0/16:0/16:0/0:0) => CL(10:0/14:1(9Z)/16:1(11Z)/22:1(11Z)); enzyme: Taz1p (N1NWI7)

Pathway: Cardiolipin Biosynthesis CL(10:0/14:1(9Z)/16:1(11Z)/22:1(11Z)) (PW004585)